Nicotinate and nicotinamide metabolism in an organism or community that the file does not name
Subsystem of SRR9220388.asm1 (Gibbons-Lab/2021_microbiome_course_data), a genome-scale metabolic model of an organism or community that the file does not name. It holds 3 reactions and 2 genes.
The model file names no subsystems; reactions are grouped by the subsystem or pathway that their identifiers have in BiGG, VMH, KEGG or MetaCyc, so a group may be only a fragment of its pathway.

- L-Aspartate + NAD+ → 2 H+ + Iminoaspartate + NADH in the cytosol. L-aspartate oxidase (EC 1.4.1.21), encoded by k141_1644_32.
- L-Aspartate + NADP+ → 2 H+ + Iminoaspartate + NADPH in the cytosol. L-aspartate oxidase (EC 1.4.1.21), encoded by k141_1644_32.
- H+ + Nicotinate + 5-Phospho-alpha-D-ribose 1-diphosphate ⇌ Nicotinate D-ribonucleotide + Diphosphate in the cytosol. NAPRTase (rev) (EC 2.4.2.11), encoded by k141_2212_3.